One subsystem of SR_BR (itsamit/BovineGut), a genome-scale metabolic model of an organism or community that the file does not name: 17 reactions and 11 genes.
The model file names no subsystems; reactions are grouped by the subsystem or pathway that their identifiers have in BiGG, VMH, KEGG or MetaCyc, so a group may be only a fragment of its pathway.

1. 5,10-methylenetetrahydrofolate:NADP+ oxidoreductase, EC 1.5.1.5
   NADP + 5-10-Methylenetetrahydrofolate ⇌ 5-10-Methenyltetrahydrofolate + NADPH  (c0sr)
   Genes: (fig|6666666.1104745.peg.1203) and (fig|6666666.1104745.peg.1203)

2. 5,10-Methenyltetrahydrofolate 5-hydrolase(decyclizing), EC 3.5.4.9
   H2O + 5-10-Methenyltetrahydrofolate ⇌ H+ + 10-Formyltetrahydrofolate  (c0sr)
   Genes: fig|6666666.1104745.peg.1202 or ((fig|6666666.1104745.peg.1203) and (fig|6666666.1104745.peg.1203))

3. Formate:tetrahydrofolate ligase (ADP-forming), EC 6.3.4.3
   ATP + Formate + Tetrahydrofolate ⇌ ADP + Phosphate + 10-Formyltetrahydrofolate  (c0sr)
   Genes: fig|6666666.1104745.peg.1202

4. rxn03005, EC 2.1.2.2
   N-Formyl-GAR + 2 H+ + Tetrahydrofolate ⇌ GAR + H2O + 5-10-Methenyltetrahydrofolate  (c0sr)
   Genes: fig|6666666.1104745.peg.1619

5. S Aminomethyldihydrolipoylprotein 6S tetrahydrofolate aminomethyltransferase ammonia forming, EC 2.1.2.10
   H2O + 5-10-Methenyltetrahydrofolate ⇌ H+ + 5-Formyltetrahydrofolate  (c0sr)
   Genes: fig|6666666.1104745.peg.1619

6. 5-Formyltetrahydrofolate:L-glutamate N-formiminotransferase, EC 2.1.2.5
   5-Formyltetrahydrofolate + L-Glutamate ⇌ N-Formyl-L-glutamate + H+ + Tetrahydrofolate  (c0sr)
   Genes: fig|6666666.1104745.peg.2441

7. 5-Formyltetrahydrofolate cyclo-ligase (ADP-forming), EC 6.3.3.2
   ATP + 5-Formyltetrahydrofolate → ADP + Phosphate + 5-10-Methenyltetrahydrofolate  (c0sr)
   Genes: fig|6666666.1104745.peg.2359

8. 5,6,7,8-Tetrahydrofolate:NAD+ oxidoreductase, EC 1.5.1.3
   Folate + 2 H+ + 2 NADH → Tetrahydrofolate + 2 NAD  (c0sr)
   Genes: unknown gene

9. 5-methyltetrahydrofolate:NADP+ oxidoreductase, EC 1.5.1.20
   5-Methyltetrahydrofolate + NADP ⇌ 5-10-Methylenetetrahydrofolate + NADPH + H+  (c0br)
   Genes: fig|6666666.1104739.peg.234

10. 5,10-methylenetetrahydrofolate:NADP+ oxidoreductase, EC 1.5.1.5
   NADP + 5-10-Methylenetetrahydrofolate ⇌ 5-10-Methenyltetrahydrofolate + NADPH  (c0br)
   Genes: (fig|6666666.1104739.peg.141) and (fig|6666666.1104739.peg.141)

11. 5,10-Methenyltetrahydrofolate 5-hydrolase(decyclizing), EC 3.5.4.9
   H2O + 5-10-Methenyltetrahydrofolate ⇌ H+ + 10-Formyltetrahydrofolate  (c0br)
   Genes: fig|6666666.1104739.peg.1017 or ((fig|6666666.1104739.peg.141) and (fig|6666666.1104739.peg.141))

12. Formate:tetrahydrofolate ligase (ADP-forming), EC 6.3.4.3
   ATP + Formate + Tetrahydrofolate ⇌ ADP + Phosphate + 10-Formyltetrahydrofolate  (c0br)
   Genes: fig|6666666.1104739.peg.1017

13. 5-methyltetrahydrofolate:NAD+ oxidoreductase, EC 1.5.1.20
   NAD + 5-Methyltetrahydrofolate ⇌ NADH + H+ + 5-10-Methylenetetrahydrofolate  (c0br)
   Genes: fig|6666666.1104739.peg.234

14. 5-Formyltetrahydrofolate:L-glutamate N-formiminotransferase, EC 2.1.2.5
   5-Formyltetrahydrofolate + L-Glutamate ⇌ N-Formyl-L-glutamate + H+ + Tetrahydrofolate  (c0br)
   Genes: fig|6666666.1104739.peg.807

15. 5,6,7,8-Tetrahydrofolate:NADP+ oxidoreductase, EC 1.5.1.3
   NADP + Tetrahydrofolate ⇌ NADPH + H+ + Dihydrofolate  (c0br)
   Genes: fig|6666666.1104739.peg.876

16. Dihydrofolate:NADP+ oxidoreductase, EC 1.5.1.3
   Dihydrofolate + NADP ⇌ Folate + NADPH + H+  (c0br)
   Genes: fig|6666666.1104739.peg.876

17. 5-Formyltetrahydrofolate cyclo-ligase (ADP-forming), EC 6.3.3.2
   ATP + 5-Formyltetrahydrofolate → ADP + Phosphate + 5-10-Methenyltetrahydrofolate  (c0br)
   Genes: fig|6666666.1104739.peg.976

Genes: fig|6666666.1104745.peg.1203, fig|6666666.1104745.peg.2441, fig|6666666.1104745.peg.1202, fig|6666666.1104745.peg.2359, fig|6666666.1104745.peg.1619, fig|6666666.1104739.peg.234, fig|6666666.1104739.peg.141, fig|6666666.1104739.peg.807, fig|6666666.1104739.peg.1017, fig|6666666.1104739.peg.976, fig|6666666.1104739.peg.876

Subsystem: One carbon pool by folate